One subsystem of 529507.6 (emmamglass/ProbioticsAndWomensHealth), a genome-scale metabolic model of Proteus mirabilis HI4320: 3 reactions and 4 genes.
The model file names no subsystems; reactions are grouped by the subsystem or pathway that their identifiers have in BiGG, VMH, KEGG or MetaCyc, so a group may be only a fragment of its pathway.
Gene identifiers with a prefix, such as pmr:PMI2818, appear to be sequence matches in KEGG and can belong to other species.

1. 5-phosphoribulose kinase, EC 2.7.1.19
   ATP + D-Ribulose5-phosphate ⇌ D-Ribulose 1,5-bisphosphate + ADP + H+  (cytosol)
   Genes: pmr:PMI2818

2. Transketolase, Putative, EC 2.2.1.1
   D-fructose-6-phosphate + Glyceraldehyde3-phosphate ⇌ D-Xylulose5-phosphate + D-Erythrose4-phosphate  (cytosol)
   Genes: pmr:PMI0240

3. Sedoheptulose 1,7-Bisphosphate D-Glyceraldehyde-3-Phosphate-Lyase, EC 4.1.2.-, 4.1.2.13
   D-Erythrose4-phosphate + Glycerone-phosphate ⇌ Sedoheptulose 1,7-bisphosphate  (cytosol)
   Genes: pmr:PMI0243 or pmr:PMI1592

Genes: pmr:PMI0243, pmr:PMI1592, pmr:PMI2818, pmr:PMI0240

Subsystem: Carbon fixation in photosynthetic organisms